One subsystem of Lactobacillus paracasei subsp. paracasei Lpp123 (Tjmoutinho/Lactobacillus), a genome-scale metabolic model of Lacticaseibacillus paracasei subsp. paracasei Lpp123: 9 reactions and 5 genes.
The model file names no subsystems; reactions are grouped by the subsystem or pathway that their identifiers have in BiGG, VMH, KEGG or MetaCyc, so a group may be only a fragment of its pathway.

1. 5-methyltetrahydrofolate:NADP+ oxidoreductase, EC 1.5.1.20
   NADP + 5-Methyltetrahydrofolate <=> NADPH + H+ + 5-10-Methylenetetrahydrofolate  (cytosol)
   Genes: 1256201_._3_._peg_._621

2. 5,10-methylenetetrahydrofolate:NADP+ oxidoreductase, EC 1.5.1.5
   NADP + 5-10-Methylenetetrahydrofolate <=> NADPH + 5-10-Methenyltetrahydrofolate  (cytosol)
   Genes: 1256201_._3_._peg_._930 and 1256201_._3_._peg_._930

3. 5,10-Methenyltetrahydrofolate 5-hydrolase(decyclizing), EC 3.5.4.9
   H2O + 5-10-Methenyltetrahydrofolate <=> H+ + 10-Formyltetrahydrofolate  (cytosol)
   Genes: 1256201_._3_._peg_._930 and 1256201_._3_._peg_._930

4. rxn03005, EC 2.1.2.2
   2 H+ + Tetrahydrofolate + N-Formyl-GAR <=> H2O + 5-10-Methenyltetrahydrofolate + GAR  (cytosol)
   Genes: 1256201_._3_._peg_._2085

5. S-Aminomethyldihydrolipoylprotein:(6S)-tetrahydrofolate aminomethyltransferase (ammonia-forming), EC 2.1.2.10
   H2O + 5-10-Methenyltetrahydrofolate <=> H+ + 5-Formyltetrahydrofolate  (cytosol)
   Genes: 1256201_._3_._peg_._2085

6. 5-Formyltetrahydrofolate cyclo-ligase (ADP-forming), EC 6.3.3.2
   ATP + 5-Formyltetrahydrofolate => ADP + Phosphate + 5-10-Methenyltetrahydrofolate  (cytosol)
   Genes: 1256201_._3_._peg_._2293

7. 5-methyltetrahydrofolate:NAD+ oxidoreductase, EC 1.5.1.20
   NAD + 5-Methyltetrahydrofolate <=> NADH + H+ + 5-10-Methylenetetrahydrofolate  (cytosol)
   Genes: 1256201_._3_._peg_._621

8. 5,6,7,8-Tetrahydrofolate:NADP+ oxidoreductase, EC 1.5.1.3
   NADP + Tetrahydrofolate <=> NADPH + H+ + Dihydrofolate  (cytosol)
   Genes: 1256201_._3_._peg_._2199

9. Dihydrofolate:NADP+ oxidoreductase, EC 1.5.1.3
   NADP + Dihydrofolate <=> NADPH + H+ + Folate  (cytosol)
   Genes: 1256201_._3_._peg_._2199

Genes: 1256201_._3_._peg_._621, 1256201_._3_._peg_._930, 1256201_._3_._peg_._2293, 1256201_._3_._peg_._2085, 1256201_._3_._peg_._2199

Subsystem: One carbon pool by folate